Sulfur metabolism in an organism or community that the file does not name
Subsystem of S80_minglc_871_04-11-2021 (andreas-wagner-uzh/community-assembly-2022), a genome-scale metabolic model of an organism or community that the file does not name. It holds 3 reactions.
The model file names no subsystems; reactions are grouped by the subsystem or pathway that their identifiers have in BiGG, VMH, KEGG or MetaCyc, so a group may be only a fragment of its pathway.

reaction | equation | compartment | EC | gene rule | PMID
AMP,sulfite:glutathione-disulfide oxidoreductase | 2 GSH + APS → AMP + Sulfite + gthox | cytosol | - | - | -
Sulfur:oxygen oxidoreductase | H2O + O2 + S ⇌ Sulfite | cytosol | - | - | -
Methanethiol:oxygen oxidoreductase | H2O + O2 + MTTL ⇌ H2O2 + Formaldehyde + H2S | cytosol | - | - | -